One subsystem of blankName (saracardoso/Metabolic_Models), a genome-scale metabolic model of Homo sapiens: 62 reactions and 18 genes.

1. MAR03925, EC 1.5.1.34
   dihydrobiopterin + H+ + NADH <-> NAD+ + tetrahydrobiopterin  (cytosol)
   Genes: QDPR
   Evidence: PMID 7317032

2. MAR04654, EC 1.5.1.3
   folate + NADH <-> dihydrofolate + NAD+  (cytosol)
   Genes: DHFR2 or DHFR
   Evidence: PMID 15153070, 1631094, 6882460

3. MAR04332, EC 1.5.1.3
   dihydrofolate + H+ + NADH <-> NAD+ + THF  (cytosol)
   Genes: DHFR2 or DHFR
   Evidence: PMID 15153070, 1631094, 6882460

4. MAR03972
   formaldehyde + THF -> 5,10-methylene-THF + H2O  (cytosol) Closed in the default model.

5. MAR04446, EC 1.5.1.20
   5,10-methylene-THF + 2 H+ + NADPH -> 5-methyl-THF + NADP+  (cytosol)
   Genes: MTHFR
   Evidence: PMID 7920641

6. MAR04448, EC 1.5.1.20
   5,10-methylene-THF + 2 H+ + NADH -> 5-methyl-THF + NAD+  (cytosol)
   Genes: MTHFR
   Evidence: PMID 1119805, 2383427

7. MAR08144, EC 1.5.1.5
   5,10-methenyl-THF + NADH <-> 5,10-methylene-THF + NAD+  (cytosol)
   Genes: MTHFD1

8. MAR04333, EC 1.5.1.3
   dihydrofolate + H+ + NADPH <-> NADP+ + THF  (cytosol)
   Genes: DHFR2 or DHFR
   Evidence: PMID 15153070, 16171773, 1631094, 6882460, 962851

9. MAR04338, EC 3.5.4.9, 6.3.4.3
   ATP + formate + THF -> 10-formyl-THF + ADP + Pi  (cytosol)
   Genes: MTHFD1
   Evidence: PMID 12024029, 16171773, 3053686 Closed in the default model.

10. MAR04336, EC 1.5.1.6
   10-formyl-THF + H2O + NADP+ -> CO2 + H+ + NADPH + THF  (cytosol)
   Genes: ALDH1L2 or ALDH1L1
   Evidence: PMID 10204077, 12065246, 2733692, 3196754 Closed in the default model.

11. MAR08108, EC 6.3.2.17
   4 ATP + 4 glutamate + THF -> 4 ADP + 4 H+ + pentaglutamyl-folate(THF) + 4 Pi  (cytosol)
   Genes: FPGS

12. MAR08109, EC 6.3.2.17
   ATP + glutamate + pentaglutamyl-folate(THF) -> ADP + H+ + hexaglutamyl-folate(THF) + Pi  (cytosol)
   Genes: FPGS

13. MAR08110, EC 6.3.2.17
   ATP + glutamate + hexaglutamyl-folate(THF) -> ADP + H+ + heptaglutamyl-folate(THF) + Pi  (cytosol)
   Genes: FPGS

14. MAR04503, EC 3.5.4.9
   10-formyl-THF + H+ -> 5,10-methenyl-THF + H2O  (cytosol)
   Genes: MTHFD1
   Evidence: PMID 12937168, 16171773, 3053686 Closed in the default model.

15. MAR03929, EC 4.3.1.4
   5,10-methenyl-THF + NH3 -> 5-formiminotetrahydrofolate + H+  (cytosol)
   Genes: FTCD
   Evidence: PMID 10673422, 10773664, 14697341, 15272307, 7050870 Closed in the default model.

16. MAR04442, EC 1.5.1.5
   5,10-methenyl-THF + NADPH -> 5,10-methylene-THF + NADP+  (cytosol)
   Genes: MTHFD1
   Evidence: PMID 12937168, 14597174, 15033905, 16171773, 23838, 3053686, 8218174 Closed in the default model.

17. MAR07908, EC 6.3.2.17
   10-formyl-THF + 4 ATP + 4 glutamate -> 10-formyl-THF-glu(5) + 4 ADP + 4 H+ + 4 Pi  (cytosol)
   Genes: FPGS

18. MAR07910, EC 6.3.2.17
   10-formyl-THF-glu(5) + ATP + glutamate -> 10-formyl-THF-glu(6) + ADP + H+ + Pi  (cytosol)
   Genes: FPGS

19. MAR07912, EC 6.3.2.17
   10-formyl-THF-glu(6) + ATP + glutamate -> 10-formyl-THF-glu(7) + ADP + H+ + Pi  (cytosol)
   Genes: FPGS

20. MAR04655, EC 1.5.1.3
   folate + NADPH <-> dihydrofolate + NADP+  (cytosol)
   Genes: DHFR2 or DHFR
   Evidence: PMID 15153070, 16171773, 1631094, 4396284, 6882460, 962851

21. MAR08105, EC 6.3.2.17
   4 ATP + dihydrofolate + 4 glutamate -> 4 ADP + 4 H+ + pentaglutamyl-folate(DHF) + 4 Pi  (cytosol)
   Genes: FPGS

22. MAR08106, EC 6.3.2.17
   ATP + glutamate + pentaglutamyl-folate(DHF) -> ADP + H+ + hexaglutamyl-folate(DHF) + Pi  (cytosol)
   Genes: FPGS

23. MAR08107, EC 6.3.2.17
   ATP + glutamate + hexaglutamyl-folate(DHF) -> ADP + H+ + heptaglutamyl-folate(DHF) + Pi  (cytosol)
   Genes: FPGS

24. MAR04656, EC 1.5.1.3
   folate + NADPH -> dihydrofolate + NADP+  (mitochondria)
   Genes: DHFR2 or DHFR
   Evidence: PMID 15153070, 16171773, 1631094, 4396284, 6882460, 962851

25. MAR04335, EC 1.5.1.3
   dihydrofolate + H+ + NADPH <-> NADP+ + THF  (mitochondria)
   Genes: DHFR2 or DHFR
   Evidence: PMID 15153070, 16171773, 1631094, 6882460, 962851

26. MAR03923, EC 1.8.1.4, 2.1.2.10
   glycine + NAD+ + THF -> 5,10-methylene-THF + CO2 + H+ + NADH + NH3  (mitochondria)
   Genes: DLD and GCSH and AMT and GLDC
   Evidence: PMID 7916605 Closed in the default model.

27. MAR04440, EC 1.5.1.15
   5,10-methenyl-THF + NADH <-> 5,10-methylene-THF + NAD+  (mitochondria)
   Genes: MTHFD2 or MTHFD2L
   Evidence: PMID 12024029, 1392622, 16171773, 3258307, 8218174

28. MAR04444, EC 1.5.1.5
   5,10-methenyl-THF + NADPH <-> 5,10-methylene-THF + NADP+  (mitochondria)
   Genes: MTHFD2 or MTHFD1 or MTHFD1L
   Evidence: PMID 12937168, 14597174, 15033905, 16171773, 23838, 3053686, 8218174

29. MAR04340, EC 3.5.4.9, 6.3.4.3
   ATP + formate + THF -> 10-formyl-THF + ADP + Pi  (mitochondria)
   Genes: MTHFD2 or MTHFD1L or MTHFD2L
   Evidence: PMID 12024029, 16171773, 3053686

30. MAR04505, EC 3.5.4.9
   10-formyl-THF + H+ <-> 5,10-methenyl-THF + H2O  (mitochondria)
   Genes: MTHFD2 or MTHFD1L or MTHFD2L
   Evidence: PMID 12937168, 16171773, 3053686

31. MAR04665, EC 2.1.2.10
   5,10-methenyl-THF + H2O -> 5-formyl-THF + H+  (mitochondria)
   Genes: DLD and GCSH and AMT and GLDC
   Evidence: PMID 7916605 Closed in the default model.

32. MAR04666, EC 6.3.3.2
   5-formyl-THF + ATP -> 5,10-methenyl-THF + ADP + Pi  (mitochondria)
   Genes: MTHFS
   Evidence: PMID 12207015, 12764149, 8522195 Closed in the default model.

33. MAR07909, EC 6.3.2.17
   10-formyl-THF + 4 ATP + 4 glutamate -> 10-formyl-THF-glu(5) + 4 ADP + 4 H+ + 4 Pi  (mitochondria)
   Genes: FPGS

34. MAR07911, EC 6.3.2.17
   10-formyl-THF-glu(5) + ATP + glutamate -> 10-formyl-THF-glu(6) + ADP + H+ + Pi  (mitochondria)
   Genes: FPGS

35. MAR07913, EC 6.3.2.17
   10-formyl-THF-glu(6) + ATP + glutamate -> 10-formyl-THF-glu(7) + ADP + H+ + Pi  (mitochondria)
   Genes: FPGS

36. MAR08115, EC 6.3.2.17
   4 ATP + 4 glutamate + THF -> 4 ADP + 4 H+ + pentaglutamyl-folate(THF) + 4 Pi  (mitochondria)
   Genes: FPGS

37. MAR08116, EC 6.3.2.17
   ATP + glutamate + pentaglutamyl-folate(THF) -> ADP + H+ + hexaglutamyl-folate(THF) + Pi  (mitochondria)
   Genes: FPGS

38. MAR08117, EC 6.3.2.17
   ATP + glutamate + hexaglutamyl-folate(THF) -> ADP + H+ + heptaglutamyl-folate(THF) + Pi  (mitochondria)
   Genes: FPGS

39. MAR08112, EC 6.3.2.17
   4 ATP + dihydrofolate + 4 glutamate -> 4 ADP + 4 H+ + pentaglutamyl-folate(DHF) + 4 Pi  (mitochondria)
   Genes: FPGS

40. MAR08113, EC 6.3.2.17
   ATP + glutamate + pentaglutamyl-folate(DHF) -> ADP + H+ + hexaglutamyl-folate(DHF) + Pi  (mitochondria)
   Genes: FPGS

41. MAR08114, EC 6.3.2.17
   ATP + glutamate + hexaglutamyl-folate(DHF) -> ADP + H+ + heptaglutamyl-folate(DHF) + Pi  (mitochondria)
   Genes: FPGS

42. MAR09726, EC 2.1.2.5
   5-formyl-THF + glutamate -> H+ + THF + N-formyl-L-glutamate  (cytosol)
   Genes: FTCD Closed in the default model.

43. MAR07922, EC 3.4.19.9
   10-formyl-THF-glu(7) + H2O -> 10-formyl-THF-glu(6) + glutamate  (extracellular)
   Genes: GGH

44. MAR07921, EC 3.4.19.9
   10-formyl-THF-glu(6) + H2O -> 10-formyl-THF-glu(5) + glutamate  (extracellular)
   Genes: GGH

45. MAR07920, EC 3.4.19.9
   10-formyl-THF-glu(5) + 4 H2O -> 10-formyl-THF + 4 glutamate  (extracellular)
   Genes: GGH

46. MAR07925, EC 3.4.19.9
   10-formyl-THF-glu(7) + H2O -> 10-formyl-THF-glu(6) + glutamate  (lysosome)
   Genes: GGH

47. MAR07919, EC 3.4.19.9
   10-formyl-THF-glu(6) + H2O -> 10-formyl-THF-glu(5) + glutamate  (lysosome)
   Genes: GGH

48. MAR07916, EC 3.4.19.9
   10-formyl-THF-glu(5) + 4 H2O -> 10-formyl-THF + 4 glutamate  (lysosome)
   Genes: GGH

49. MAR08139, EC 3.4.19.9
   H2O + heptaglutamyl-folate(DHF) -> glutamate + hexaglutamyl-folate(DHF)  (extracellular)
   Genes: GGH

50. MAR08135, EC 3.4.19.9
   H2O + hexaglutamyl-folate(DHF) -> glutamate + pentaglutamyl-folate(DHF)  (extracellular)
   Genes: GGH

51. MAR08129, EC 3.4.19.9
   4 H2O + pentaglutamyl-folate(DHF) -> dihydrofolate + 4 glutamate  (extracellular)
   Genes: GGH

52. MAR08140, EC 3.4.19.9
   H2O + heptaglutamyl-folate(DHF) -> glutamate + hexaglutamyl-folate(DHF)  (lysosome)
   Genes: GGH

53. MAR08136, EC 3.4.19.9
   H2O + hexaglutamyl-folate(DHF) -> glutamate + pentaglutamyl-folate(DHF)  (lysosome)
   Genes: GGH

54. MAR08130, EC 3.4.19.9
   4 H2O + pentaglutamyl-folate(DHF) -> dihydrofolate + 4 glutamate  (lysosome)
   Genes: GGH

55. MAR08141, EC 3.4.19.9
   H2O + heptaglutamyl-folate(THF) -> glutamate + hexaglutamyl-folate(THF)  (extracellular)
   Genes: GGH

56. MAR08137, EC 3.4.19.9
   H2O + hexaglutamyl-folate(THF) -> glutamate + pentaglutamyl-folate(THF)  (extracellular)
   Genes: GGH

57. MAR08132, EC 3.4.19.9
   4 H2O + pentaglutamyl-folate(THF) -> 4 glutamate + THF  (extracellular)
   Genes: GGH

58. MAR08142, EC 3.4.19.9
   H2O + heptaglutamyl-folate(THF) -> glutamate + hexaglutamyl-folate(THF)  (lysosome)
   Genes: GGH

59. MAR08138, EC 3.4.19.9
   H2O + hexaglutamyl-folate(THF) -> glutamate + pentaglutamyl-folate(THF)  (lysosome)
   Genes: GGH

60. MAR08133, EC 3.4.19.9
   4 H2O + pentaglutamyl-folate(THF) -> 4 glutamate + THF  (lysosome)
   Genes: GGH

61. MAR08143, EC 6.3.3.2
   5-formyl-THF + ATP -> 5,10-methenyl-THF + ADP + Pi  (cytosol)
   Genes: MTHFS

62. MAR08758, EC 1.5.1.6
   formate + NAD+ -> CO2 + NADH  (cytosol)
   Genes: ALDH1L2 or ALDH1L1 Closed in the default model.

Subsystem: Folate metabolism